iCHO1766 (KontoravdiLab/Bilevel-strain-design): PYRIMIDINE CATABOLISM
Organism: an organism or community that the file does not name
35 reactions and 14 genes.

reaction | equation | compartment | EC | gene rule | PMID
DHPM1: dihydropyrimidinase (5,6-dihydrouracil) | H2O + 5,6-dihydrouracil => H+ + N-carbamoyl-beta-alaninate | cytosol | 3.5.2.2 | 100752636 | -
UPPN: b-ureidopropionase | 2 H+ + H2O + N-carbamoyl-beta-alaninate => Ammonium + CO2 + beta-alanine | cytosol | 3.5.1.6 | 100762944 | -
DURAD: dihydrouracil dehydrogenase (NADP) | NADP(-3) + 5,6-dihydrouracil <=> H+ + NADPH(-4) + Uracil | cytosol | 1.3.1.2 | 100765169 | -
DURAD2: dihydrothymin dehydrogenase (NADP) | NADP(-3) + 5,6-dihydrothymine <=> H+ + NADPH(-4) + Thymine | cytosol | 1.3.1.2 | 100765169 | -
TMDPP: thymidine phosphorylase | phosphate + Thymidine <=> Thymine + 2-Deoxy-D-ribose 1-phosphate | cytosol | 2.4.2.2, 2.4.2.4 | 100757152 | -
2DR1PP: 2-deoxy-D-ribose 1-phosphate phosphorylase | H2O + 2-Deoxy-D-ribose 1-phosphate => phosphate + 2-deoxy-D-ribose | cytosol | - | - | -
r0330: 5,6-Dihydrothymine:NAD+ oxidoreductase Pyrimidine metabolism EC:1.3.1.1 | H+ + NADH(2-) + Thymine => NAD(1-) + 5,6-dihydrothymine | cytosol | 1.3.1.1 | - | -
DHPM2: dihydropyrimidinase (dihydrothymine) | H2O + 5,6-dihydrothymine => H+ + 3-Ureidoisobutyrate | cytosol | 3.5.2.2 | 100752636 | -
BUP2: beta-ureidopropionase (D-3-amino-isobutanoate forming) | 2 H+ + H2O + 3-Ureidoisobutyrate => Ammonium + CO2 + D-3-Amino-isobutanoate | cytosol | - | 100762944 | -
r0236: 5,6-Dihydrouracil:NAD+ oxidoreductase Pyrimidine metabolism EC:1.3.1.1 | NAD(1-) + 5,6-dihydrouracil <=> H+ + NADH(2-) + Uracil | cytosol | - | - | -
PYNP2r: pyrimidine-nucleoside phosphorylase (uracil) | phosphate + Uridine <=> Uracil + alpha-D-Ribose 1-phosphate | cytosol | 2.4.2.2, 2.4.2.3 | (100752663) or (100758277) | -
DUTPDP: dUTP diphosphatase | H2O + dUTP => H+ + Diphosphate(3-) + dUMP | cytosol | 3.6.1.-, 3.6.1.23, 3.6.1.9 | - | -
NTD1: 5'-nucleotidase (dUMP) | H2O + dUMP => phosphate + Deoxyuridine | cytosol | 3.1.3.5, 3.1.3.89 | (100768928) or (100757075) or (100765193) | -
NTD2: 5'-nucleotidase (UMP) | H2O + UMP(2-) => phosphate + Uridine | cytosol | 3.1.3.5 | (100768928) or (100757075) or (100765193) | -
NTD2l: 5'-nucleotidase (UMP), lysosome | H2O + UMP(2-) => Uridine + phosphate | lysosome | 3.1.3.5 | 100756404 | -
NTD3l: 5'-nucleotidase (dCMP), lysosomal | H2O + dCMP => phosphate + 2'-deoxycytidine | lysosome | 3.1.3.5, 3.1.3.89 | 100756404 | -
NTD4l: 5'-nucleotidase (CMP), lysosome | H2O + CMP => Cytidine + phosphate | lysosome | 3.1.3.5, 3.1.3.91 | 100756404 | -
NTD5: 5'-nucleotidase (dTMP) | H2O + dTMP => phosphate + Thymidine | cytosol | 3.1.3.35, 3.1.3.5, 3.1.3.89 | (100768928) or (100757075) or (100765193) | -
NTD5l: 5'-nucleotidase (dTMP), lysosomal | H2O + dTMP => Thymidine + phosphate | lysosome | 3.1.3.35, 3.1.3.5, 3.1.3.89 | 100756404 | -
NTD4: 5'-nucleotidase (CMP) | H2O + CMP => phosphate + Cytidine | cytosol | 3.1.3.5, 3.1.3.91 | 100768928 | -
CYTD: cytidine deaminase | H+ + H2O + Cytidine => Ammonium + Uridine | cytosol | 3.5.4.5 | (100754972) or (100689250) | -
CSND: Cytosine deaminase | H+ + H2O + cytosine => Ammonium + Uracil | cytosol | 3.5.4.1 | - | -
D3AIBTm: D-3-Amino-isobutanoate:pyruvate aminotransferase, mitochondrial | pyruvate + D-3-Amino-isobutanoate <=> 2-methyl-3-oxopropanoate + L-alanine | mitochondrion | 2.6.1.40 | - | -
r0483: (R)-3-Amino-2-methylpropanoate:2-oxoglutarate aminotransferase EC:2.6.1.22 | 2-Oxoglutarate + D-3-Amino-isobutanoate <=> L-glutamate(1-) + 2-methyl-3-oxopropanoate | mitochondrion | - | - | -
r0149: CTP diphosphohydrolase Pyrimidine metabolism EC:3.6.1.5 | H2O + CTP <=> H+ + phosphate + CDP | extracellular space | 3.6.1.15, 3.6.1.5 | - | -
r0139: CDP diphosphohydrolase Pyrimidine metabolism EC:3.6.1.5 | H2O + CDP <=> H+ + phosphate + CMP | extracellular space | 3.6.1.5, 3.6.1.6 | - | -
r0166: Uridine triphosphate pyrophosphohydrolase Pyrimidine metabolism EC:3.6.1.19 | H2O + UTP => H+ + UMP(2-) + Diphosphate(3-) | extracellular space | 3.6.1.8, 3.6.1.9 | - | -
r0410: 2-Deoxyguanosine 5-triphosphate pyrophosphohydrolase Purine metabolism EC:3.6.1.19 | H2O + dGTP <=> H+ + dGMP + Diphosphate(3-) | extracellular space | 3.6.1.-, 3.6.1.19, 3.6.1.9 | - | -
r0331: 5,6-Dihydrothymine:NAD+ oxidoreductase Pyrimidine metabolism EC:1.3.1.1 | H+ + NADH(2-) + Thymine => NAD(1-) + 5,6-dihydrothymine | mitochondrion | 1.3.1.1 | - | -
r0497: dTTP nucleotidohydrolase Pyrimidine metabolism EC:3.6.1.39 | H2O + dTTP <=> H+ + phosphate + dTDP | extracellular space | 3.6.1.39, 3.6.1.5 | - | -
r0494: dTDP diphosphohydrolase Pyrimidine metabolism EC:3.6.1.5 | H2O + dTDP <=> H+ + phosphate + dTMP | extracellular space | 3.6.1, 3.6.1.5 | - | -
DCYTD: deoxycytidine deaminase | H+ + H2O + 2'-deoxycytidine => Ammonium + Deoxyuridine | cytosol | 3.5.4.5 | (100754972) or (100689250) | -
NTD3: 5'-nucleotidase (dCMP) | H2O + dCMP => phosphate + 2'-deoxycytidine | cytosol | 3.1.3.5, 3.1.3.89 | (100768928) or (100757075) or (100765193) | -
DCK1i: ATP:deoxycitidine 5-phosphotransferase Pyrimidine metabolism EC:2.7.1.74 | ATP(4-) + 2'-deoxycytidine => H+ + ADP(3-) + dCMP | cytosol | - | 100766785 | -
DCMPDA: dCMP deaminase | H+ + H2O + dCMP => Ammonium + dUMP | cytosol | 3.5.4.12 | 100751791 | -

Genes: 100754972, 100689250, 100752636, 100765169, 100768928, 100757075, 100765193, 100756404, 100766785, 100757152, 100751791, 100752663, 100758277, 100762944